One subsystem of AGORA2 Vibrio mimicus SX 4, a genome-scale metabolic model of Vibrio mimicus SX 4, version 2.01: 192 reactions and 64 genes (part 2 of 2).

98. isotetradecanoyl-phosphatidate cytidylyltransferase, EC 2.7.7.41
   CTP + proton + 1,2-diisotetradecanoyl-sn-glycerol 3-phosphate (12-methyl-tridecanoyl, iso-C14) => CDP-1,2-diisotetradecanoylglycerol (12-methyl-tridecanoyl, iso-C14) + Diphosphate  (cytosol)
   Genes: SX4_RS17485 or DYA86_RS05960 [WP_000932186.1] or SX4_RS15940
   MetaNetX MNXR80503

99. isotetradecanoyl-CDPdiacylglycerolsn-glycerol-3-phosphate 3-phosphatidyltransferase, EC 2.7.8.5
   CDP-1,2-diisotetradecanoylglycerol (12-methyl-tridecanoyl, iso-C14) + Glycerol 3-phosphate => CMP + proton + Phosphatidylglycerophosphate (12-methyltridecanoyl, iso-C14)  (cytosol)
   Genes: pgsA [WP_001211973.1] or SX4_RS14220 or WP_000426181.1 or SX4_RS17490
   MetaNetX MNXR28718

100. isotetradecanoyl-Phosphatidylglycerophosphate phosphohydrolase, EC 3.1.3.27
   Water + Phosphatidylglycerophosphate (12-methyltridecanoyl, iso-C14) => Phosphatidylglycerol (12-methyltridecanoyl, iso-C14) + hydrogenphosphate  (cytosol)
   Genes: (WP_001283257.1 or SX4_RS15895) or SX4_RS10285
   MetaNetX MNXR28724

101. isotetradecanoyl-CDPdiacylglycerol-serine O-phosphatidyltransferase, EC 2.7.8.8
   CDP-1,2-diisotetradecanoylglycerol (12-methyl-tridecanoyl, iso-C14) + L-serine => CMP + proton + Phosphatidylserine (12-methyl-tridecanoyl, iso-C14)  (cytosol)
   Genes: SX4_RS00110
   MetaNetX MNXR28685

102. isotetradecanoyl-phosphatidylserine decarboxylase, EC 4.1.1.65
   proton + Phosphatidylserine (12-methyl-tridecanoyl, iso-C14) => Carbon dioxide + Phosphatidylethanolamine (12-methyl-tridecanoyl, iso-C14)  (cytosol)
   Genes: asd [WP_000357927.1] or SX4_RS00705
   MetaNetX MNXR28691

103. isopentadecanoyl-glycerol-3-phosphate O-acyltransferase, EC 2.3.1.15
   Glycerol 3-phosphate + proton + fa3coa,Iso-C15:0 CoA Isopentadecanoyl-CoA => 1-isopentadecanoyl-sn-glycerol 3-phosphate (13-methyl-tetradecanoyl, iso-C15) + Coenzyme A  (cytosol)
   Genes: (plsY [WP_000188016.1] or SX4_RS01790) or (SX4_RS06715 and SX4_RS17105)
   MetaNetX MNXR28665

104. isopentadecanoyl-1-acylglycerol-3-phosphate O-acyltransferase, EC 2.3.1.51
   1-isopentadecanoyl-sn-glycerol 3-phosphate (13-methyl-tetradecanoyl, iso-C15) + fa3coa,Iso-C15:0 CoA Isopentadecanoyl-CoA => Coenzyme A + proton + 1,2-diisopentadecanoyl-sn-glycerol 3-phosphate (13-methyl-tetradecanoyl, iso-C15)  (cytosol)
   Genes: SX4_RS17480 or SX4_RS17385 or SX4_RS06840 or DYA86_RS08855 [WP_000561034.1] or WP_001140148.1
   MetaNetX MNXR28674

105. isopentadecanoyl-phosphatidate cytidylyltransferase, EC 2.7.7.41
   CTP + proton + 1,2-diisopentadecanoyl-sn-glycerol 3-phosphate (13-methyl-tetradecanoyl, iso-C15) => CDP-1,2-diisopentadecanoylglycerol (13-methyl-tetradecanoyl, iso-C15) + Diphosphate  (cytosol)
   Genes: DYA86_RS05960 [WP_000932186.1] or SX4_RS15940 or SX4_RS17485
   MetaNetX MNXR80504

106. isopentadecanoyl-CDPdiacylglycerolsn-glycerol-3-phosphate 3-phosphatidyltransferase, EC 2.7.8.5
   CDP-1,2-diisopentadecanoylglycerol (13-methyl-tetradecanoyl, iso-C15) + Glycerol 3-phosphate => CMP + proton + Phosphatidylglycerophosphate (13-methyltetradecanoyl, iso-C15)  (cytosol)
   Genes: SX4_RS17490 or pgsA [WP_001211973.1] or SX4_RS14220 or WP_000426181.1
   MetaNetX MNXR28719

107. isopentadecanoyl-Phosphatidylglycerophosphate phosphohydrolase, EC 3.1.3.27
   Water + Phosphatidylglycerophosphate (13-methyltetradecanoyl, iso-C15) => Phosphatidylglycerol (13-methyltetradecanoyl, iso-C15) + hydrogenphosphate  (cytosol)
   Genes: (WP_001283257.1 or SX4_RS15895) or SX4_RS10285
   MetaNetX MNXR28725

108. isopentadecanoyl-CDPdiacylglycerol-serine O-phosphatidyltransferase, EC 2.7.8.8
   CDP-1,2-diisopentadecanoylglycerol (13-methyl-tetradecanoyl, iso-C15) + L-serine => CMP + proton + Phosphatidylserine (13-methyl-tetradecanoyl, iso-C15)  (cytosol)
   Genes: SX4_RS00110
   MetaNetX MNXR28686

109. isopentadecanoyl-phosphatidylserine decarboxylase, EC 4.1.1.65
   proton + Phosphatidylserine (13-methyl-tetradecanoyl, iso-C15) => Carbon dioxide + Phosphatidylethanolamine (13-methyl-tetradecanoyl, iso-C15)  (cytosol)
   Genes: asd [WP_000357927.1] or SX4_RS00705
   MetaNetX MNXR28692

110. isohexadecanoyl-glycerol-3-phosphate O-acyltransferase, EC 2.3.1.15
   Glycerol 3-phosphate + proton + fa6coa,Iso-C16:0 CoA Isohexadecanoyl-CoA => 1-isohexadecanoyl-sn-glycerol 3-phosphate (14-methyl-pentadecanoyl, iso-C16) + Coenzyme A  (cytosol)
   Genes: (plsY [WP_000188016.1] or SX4_RS01790) or (SX4_RS17105 and SX4_RS06715)
   MetaNetX MNXR28667

111. isohexadecanoyl-1-acylglycerol-3-phosphate O-acyltransferase, EC 2.3.1.51
   1-isohexadecanoyl-sn-glycerol 3-phosphate (14-methyl-pentadecanoyl, iso-C16) + fa6coa,Iso-C16:0 CoA Isohexadecanoyl-CoA => Coenzyme A + proton + 1,2-diisohexadecanoyl-sn-glycerol 3-phosphate (14-methyl-pentadecanoyl, iso-C16)  (cytosol)
   Genes: WP_001140148.1 or DYA86_RS08855 [WP_000561034.1] or SX4_RS06840 or SX4_RS17480 or SX4_RS17385
   MetaNetX MNXR28676

112. isohexadecanoyl-phosphatidate cytidylyltransferase, EC 2.7.7.41
   CTP + proton + 1,2-diisohexadecanoyl-sn-glycerol 3-phosphate (14-methyl-pentadecanoyl, iso-C16) => CDP-1,2-diisohexadecanoylglycerol (14-methyl-pentadecanoyl, iso-C16) + Diphosphate  (cytosol)
   Genes: SX4_RS15940 or DYA86_RS05960 [WP_000932186.1] or SX4_RS17485
   MetaNetX MNXR80506

113. isohexadecanoyl-CDPdiacylglycerolsn-glycerol-3-phosphate 3-phosphatidyltransferase, EC 2.7.8.5
   CDP-1,2-diisohexadecanoylglycerol (14-methyl-pentadecanoyl, iso-C16) + Glycerol 3-phosphate => CMP + proton + Phosphatidylglycerophosphate (14-methylpentadecanoyl, iso-C16)  (cytosol)
   Genes: SX4_RS17490 or SX4_RS14220 or WP_000426181.1 or pgsA [WP_001211973.1]
   MetaNetX MNXR28721

114. isohexadecanoyl-Phosphatidylglycerophosphate phosphohydrolase, EC 3.1.3.27
   Water + Phosphatidylglycerophosphate (14-methylpentadecanoyl, iso-C16) => Phosphatidylglycerol (14-methylpentadecanoyl, iso-C16) + hydrogenphosphate  (cytosol)
   Genes: (WP_001283257.1 or SX4_RS15895) or SX4_RS10285
   MetaNetX MNXR28727

115. isohexadecanoyl-CDPdiacylglycerol-serine O-phosphatidyltransferase, EC 2.7.8.8
   CDP-1,2-diisohexadecanoylglycerol (14-methyl-pentadecanoyl, iso-C16) + L-serine => CMP + proton + Phosphatidylserine (14-methyl-pentadecanoyl, iso-C16)  (cytosol)
   Genes: SX4_RS00110
   MetaNetX MNXR28688

116. isohexadecanoyl-phosphatidylserine decarboxylase, EC 4.1.1.65
   proton + Phosphatidylserine (14-methyl-pentadecanoyl, iso-C16) => Carbon dioxide + Phosphatidylethanolamine (14-methyl-pentadecanoyl, iso-C16)  (cytosol)
   Genes: SX4_RS00705 or asd [WP_000357927.1]
   MetaNetX MNXR28694

117. isoheptadecanoyl-glycerol-3-phosphate O-acyltransferase, EC 2.3.1.15
   Glycerol 3-phosphate + fa11coa, Iso-C17:0 CoA Isoheptadecanoyl-CoA => 1-isoheptadecanoyl-sn-glycerol 3-phosphate (15-methyl-hexadecanoyl, iso-C17) + Coenzyme A  (cytosol)
   Genes: (SX4_RS01790 or plsY [WP_000188016.1]) or (SX4_RS06715 and SX4_RS17105)
   MetaNetX MNXR28662

118. isoheptadecanoyl-1-acylglycerol-3-phosphate O-acyltransferase, EC 2.3.1.51
   1-isoheptadecanoyl-sn-glycerol 3-phosphate (15-methyl-hexadecanoyl, iso-C17) + fa11coa, Iso-C17:0 CoA Isoheptadecanoyl-CoA => Coenzyme A + 1,2-diisoheptadecanoyl-sn-glycerol 3-phosphate (15-methyl-hexadecanoyl, iso-C17)  (cytosol)
   Genes: SX4_RS17385 or SX4_RS17480 or WP_001140148.1 or DYA86_RS08855 [WP_000561034.1] or SX4_RS06840
   MetaNetX MNXR28672

119. isoheptadecanoyl-phosphatidate cytidylyltransferase, EC 2.7.7.41
   CTP + proton + 1,2-diisoheptadecanoyl-sn-glycerol 3-phosphate (15-methyl-hexadecanoyl, iso-C17) => CDP-1,2-diisoheptadecanoylglycerol (15-methyl-hexadecanoyl, iso-C17) + Diphosphate  (cytosol)
   Genes: SX4_RS15940 or DYA86_RS05960 [WP_000932186.1] or SX4_RS17485
   MetaNetX MNXR80501

120. isoheptadecanoyl-CDPdiacylglycerolsn-glycerol-3-phosphate 3-phosphatidyltransferase, EC 2.7.8.5
   CDP-1,2-diisoheptadecanoylglycerol (15-methyl-hexadecanoyl, iso-C17) + Glycerol 3-phosphate => CMP + proton + Phosphatidylglycerophosphate (15-methyl-hexadecanoyl, iso-C17)  (cytosol)
   Genes: pgsA [WP_001211973.1] or WP_000426181.1 or SX4_RS14220 or SX4_RS17490
   MetaNetX MNXR28716

121. isoheptadecanoyl-Phosphatidylglycerophosphate phosphohydrolase, EC 3.1.3.27
   Water + Phosphatidylglycerophosphate (15-methyl-hexadecanoyl, iso-C17) => Phosphatidylglycerol (15-methyl-hexadecanoyl, iso-C17) + hydrogenphosphate  (cytosol)
   Genes: (WP_001283257.1 or SX4_RS15895) or SX4_RS10285
   MetaNetX MNXR28722

122. isoheptadecanoyl-CDPdiacylglycerol-serine O-phosphatidyltransferase, EC 2.7.8.8
   CDP-1,2-diisoheptadecanoylglycerol (15-methyl-hexadecanoyl, iso-C17) + L-serine => CMP + proton + Phosphatidylserine (15-methyl-hexadecanoyl, iso-C17)  (cytosol)
   Genes: SX4_RS00110
   MetaNetX MNXR28683

123. isoheptadecanoyl-phosphatidylserine decarboxylase, EC 4.1.1.65
   proton + Phosphatidylserine (15-methyl-hexadecanoyl, iso-C17) => Carbon dioxide + Phosphatidylethanolamine (15-methyl-hexadecanoyl, iso-C17)  (cytosol)
   Genes: asd [WP_000357927.1] or SX4_RS00705
   MetaNetX MNXR28689

124. Glycerol-3-Phosphate Dehydrogenase (NAD), EC 1.1.1.94
   Glycerol 3-phosphate + Nicotinamide adenine dinucleotide <=> Dihydroxyacetone phosphate + proton + Nicotinamide adenine dinucleotide - reduced  (cytosol)
   Genes: SX4_RS07465 or SX4_RS07465
   MetaNetX MNXR2438

125. Acyl-CoA:glycerone-phosphate O-acyltransferase
   Acyl coenzyme A + Dihydroxyacetone phosphate <=> 1-acylglycerone 3-phosphate(2-) + Coenzyme A + proton  (cytosol)
   Genes: SX4_RS04960 or metA [WP_001122737.1]

126. glycerol-3-phosphate dehydrogenase (NADP), EC 1.1.1.94
   Glycerol 3-phosphate + Nicotinamide adenine dinucleotide phosphate => Dihydroxyacetone phosphate + proton + Nicotinamide adenine dinucleotide phosphate - reduced  (cytosol)
   Genes: SX4_RS07465 or SX4_RS07465
   Rhea 11099; KEGG R00844; MetaNetX MNXR99877

127. glycerol-3-phosphate dehydrogenase (ubiquinone-8), EC 1.1.99.5
   Glycerol 3-phosphate + Ubiquinone-8 => Dihydroxyacetone phosphate + Ubiquinol-8  (cytosol)
   Genes: WP_000994100.1 or WP_001285413.1
   MetaNetX MNXR69074

128. glycerol-3-phosphate dehydrogenase (menaquinone-8), EC 1.1.99.5
   Glycerol 3-phosphate + Menaquinone 8 => Dihydroxyacetone phosphate + Menaquinol 8  (cytosol)
   Genes: SX4_RS08875 or ((WP_000972307.1 or SX4_RS08400) and unknown gene)
   MetaNetX MNXR26706

129. glycerol-3-phosphate dehydrogenase (demethylmenaquinone-8), EC 1.1.99.5
   2-Demethylmenaquinone 8 + Glycerol 3-phosphate => 2-Demethylmenaquinol 8 + Dihydroxyacetone phosphate  (cytosol)
   Genes: SX4_RS08875 or ((SX4_RS08400 or WP_000972307.1) and unknown gene)
   MetaNetX MNXR69075

130. glycerol 3 phosphate dehydrogenase FAD irreversible
   Flavin adenine dinucleotide oxidized + Glycerol 3-phosphate => Dihydroxyacetone phosphate + Flavin adenine dinucleotide reduced  (cytosol)
   Genes: (WP_000972307.1 or SX4_RS08400) or SX4_RS08875 or (WP_001285413.1 or WP_000994100.1)

131. Phosphatidylserine syntase (n-C14:0), EC 2.7.8.8
   CDP-1,2-ditetradecanoylglycerol + L-serine => CMP + proton + phosphatidylserine (ditetradecanoyl, n-C14:0)  (cytosol)
   Genes: SX4_RS00110
   MetaNetX MNXR69813

132. Phosphatidylserine decarboxylase (n-C14:0), EC 4.1.1.65
   proton + phosphatidylserine (ditetradecanoyl, n-C14:0) => Carbon dioxide + phosphatidylethanolamine (ditetradecanoyl, n-C14:0)  (cytosol)
   Genes: SX4_RS00705 or asd [WP_000357927.1]
   MetaNetX MNXR69802

133. N-Acyl-L-amino-acid amidohydrolase
   N-Acyl-L-amino acid + Water <=> R total + proton + L-2-Amino acid  (cytosol)
   Genes: WP_000132391.1

134. diacylglycerol kinase (n-C12:0), EC 2.7.1.107
   1,2-Diacyl-sn-glycerol (didodecanoyl, n-C12:0) + ATP => ADP + proton + 1,2-didodecanoyl-sn-glycerol 3-phosphate  (cytosol)
   Genes: DYA86_RS21270 [WP_000682925.1] or SX4_RS08535 or WP_000973531.1
   MetaNetX MNXR94179

135. diacylglycerol kinase (n-C14:0), EC 2.7.1.107
   1,2-Diacyl-sn-glycerol (ditetradecanoyl, n-C14:0) + ATP => ADP + proton + 1,2-ditetradecanoyl-sn-glycerol 3-phosphate  (cytosol)
   Genes: SX4_RS08535 or DYA86_RS21270 [WP_000682925.1] or WP_000973531.1
   MetaNetX MNXR94180

136. diacylglycerol kinase (n-C14:1), EC 2.7.1.107
   1,2-Diacyl-sn-glycerol (ditetradec-7-enoyl, n-C14:1) + ATP => ADP + proton + 1,2-ditetradec-7-enoyl-sn-glycerol 3-phosphate  (cytosol)
   Genes: SX4_RS08535 or DYA86_RS21270 [WP_000682925.1] or WP_000973531.1
   MetaNetX MNXR94181

137. diacylglycerol kinase (n-C16:0), EC 2.7.1.107
   1,2-Diacyl-sn-glycerol (dihexadecanoyl, n-C16:0) + ATP => ADP + proton + 1,2-dihexadecanoyl-sn-glycerol 3-phosphate  (cytosol)
   Genes: WP_000973531.1 or SX4_RS08535 or DYA86_RS21270 [WP_000682925.1]
   MetaNetX MNXR82117

138. diacylglycerol kinase (n-C16:1), EC 2.7.1.107
   1,2-Diacyl-sn-glycerol (dihexadec-9-enoyl, n-C16:1) + ATP => ADP + proton + 1,2-dihexadec-9-enoyl-sn-glycerol 3-phosphate  (cytosol)
   Genes: WP_000973531.1 or SX4_RS08535 or DYA86_RS21270 [WP_000682925.1]
   MetaNetX MNXR94182

139. diacylglycerol kinase (n-C18:0), EC 2.7.1.107
   1,2-Diacyl-sn-glycerol (dioctadecanoyl, n-C18:0) + ATP => ADP + proton + 1,2-dioctadecanoyl-sn-glycerol 3-phosphate  (cytosol)
   Genes: WP_000973531.1 or DYA86_RS21270 [WP_000682925.1] or SX4_RS08535
   MetaNetX MNXR94183

140. diacylglycerol kinase (n-C18:1), EC 2.7.1.107
   1,2-Diacyl-sn-glycerol (dioctadec-11-enoyl, n-C18:1) + ATP => ADP + proton + 1,2-dioctadec-11-enoyl-sn-glycerol 3-phosphate  (cytosol)
   Genes: WP_000973531.1 or DYA86_RS21270 [WP_000682925.1] or SX4_RS08535
   MetaNetX MNXR94184

141. Ethanolamine-Phosphate Cytidylyltransferase, EC 2.7.7.14
   (2-Aminoethyl)phosphonate + CTP + proton => CMP-2-aminoethylphosphonate + Diphosphate  (cytosol)
   Genes: SX4_RS09175

142. Glycerophosphodiester Phosphodiesterase (Glycerophosphocholine), EC 3.1.4.2, 3.1.4.46
   sn-Glycero-3-phosphocholine + Water => Choline + Glycerol 3-phosphate + proton  (cytosol)
   Genes: WP_005520534.1 or SX4_RS05200 or WP_001139211.1 or SX4_RS09550
   Rhea 16064; KEGG R01030; MetaNetX MNXR100410

143. Choline dehydrogenase (NADP)
   Choline + Nicotinamide adenine dinucleotide phosphate <=> betaine aldehyde + proton + Nicotinamide adenine dinucleotide phosphate - reduced  (cytosol)
   Genes: WP_000383608.1 or yiaY [WP_000199488.1] or SX4_RS01240 or WP_000486148.1 or SX4_RS17065

144. Phosphatidylcholine:Sterol O-Acyltransferase, EC 2.3.1.43
   cholesterol + Phosphatidylcholine => lysophosphatidylcholine + cholesterol ester  (cytosol)
   Genes: SX4_RS13750 or WP_000982638.1
   Rhea 21207; KEGG R02114

145. Lysolecithin 2,3-acylmutase
   2-Acyl-Sn-Glycero-3-Phosphocholine <=> lysophosphatidylcholine  (cytosol)
   Genes: WP_001281056.1 or SX4_RS06145

146. anteisoheptadecanoyl-Diacylglycerol kinase, EC 2.7.1.107
   1,2-Dianteisoheptadecanoyl-sn-glycerol + ATP => ADP + proton + 1,2-dianteisoheptadecanoyl-sn-glycerol 3-phosphate (14-methyl-hexadecanoyl, anteiso-C17)  (cytosol)
   Genes: WP_000973531.1 or SX4_RS08535 or DYA86_RS21270 [WP_000682925.1]
   MetaNetX MNXR28711

147. anteisopentadecanoyl-Diacylglycerol kinase, EC 2.7.1.107
   1,2-Dianteisopentadecanoyl-sn-glycerol + ATP => ADP + proton + 1,2-dianteisopentadecanoyl-sn-glycerol 3-phosphate (12-methyl-tetradecanoyl, anteiso-C15)  (cytosol)
   Genes: DYA86_RS21270 [WP_000682925.1] or SX4_RS08535 or WP_000973531.1
   MetaNetX MNXR28714

148. isoheptadecanoyl-Diacylglycerol kinase, EC 2.7.1.107
   1,2-Diisoheptadecanoyl-sn-glycerol + ATP => ADP + proton + 1,2-diisoheptadecanoyl-sn-glycerol 3-phosphate (15-methyl-hexadecanoyl, iso-C17)  (cytosol)
   Genes: DYA86_RS21270 [WP_000682925.1] or SX4_RS08535 or WP_000973531.1
   MetaNetX MNXR28710

149. isohexadecanoyl-Diacylglycerol kinase, EC 2.7.1.107
   1,2-Diisohexadecanoyl-sn-glycerol + ATP => ADP + proton + 1,2-diisohexadecanoyl-sn-glycerol 3-phosphate (14-methyl-pentadecanoyl, iso-C16)  (cytosol)
   Genes: WP_000973531.1 or SX4_RS08535 or DYA86_RS21270 [WP_000682925.1]
   MetaNetX MNXR28715

150. isopentadecanoyl-Diacylglycerol kinase, EC 2.7.1.107
   1,2-Diisopentadecanoyl-sn-glycerol + ATP => ADP + proton + 1,2-diisopentadecanoyl-sn-glycerol 3-phosphate (13-methyl-tetradecanoyl, iso-C15)  (cytosol)
   Genes: DYA86_RS21270 [WP_000682925.1] or SX4_RS08535 or WP_000973531.1
   MetaNetX MNXR28713

151. isotetradecanoyl-Diacylglycerol kinase, EC 2.7.1.107
   1,2-Diisotetradecanoyl-sn-glycerol + ATP => ADP + proton + 1,2-diisotetradecanoyl-sn-glycerol 3-phosphate (12-methyl-tridecanoyl, iso-C14)  (cytosol)
   Genes: DYA86_RS21270 [WP_000682925.1] or SX4_RS08535 or WP_000973531.1
   MetaNetX MNXR28712

152. Lysophospholipase L1 (2-acylglycerophosphoethanolamine, n-C12:0), EC 3.1.1.5
   1-Acyl-sn-glycero-3-phosphoethanolamine (n-C12:0) + Water => laurate + sn-Glycero-3-phosphoethanolamine + proton  (cytosol)
   Genes: SX4_RS01630 or WP_001067674.1
   MetaNetX MNXR94194

153. Glycerophosphodiester phosphodiesterase (Glycerophosphoethanolamine), EC 3.1.4.46
   sn-Glycero-3-phosphoethanolamine + Water => Ethanolamine + Glycerol 3-phosphate + proton  (cytosol)
   Genes: WP_005520534.1 or SX4_RS05200 or SX4_RS09550 or WP_001139211.1
   MetaNetX MNXR2803

154. Lysophospholipase L1 (2-acylglycerophosphoethanolamine, n-C14:0), EC 3.1.1.5
   1-Acyl-sn-glycero-3-phosphoethanolamine (n-C14:0) + Water => sn-Glycero-3-phosphoethanolamine + proton + tetradecanoate (n-C14:0)  (cytosol)
   Genes: SX4_RS01630 or WP_001067674.1
   MetaNetX MNXR3277

155. Lysophospholipase L1 (2-acylglycerophosphoethanolamine, n-C14:1), EC 3.1.1.5
   1-Acyl-sn-glycero-3-phosphoethanolamine (n-C14:1) + Water => sn-Glycero-3-phosphoethanolamine + proton + tetradecenoate (n-C14:1)  (cytosol)
   Genes: SX4_RS01630 or WP_001067674.1
   MetaNetX MNXR94195

156. Lysophospholipase L1 (2-acylglycerophosphoethanolamine, n-C16:0), EC 3.1.1.5
   1-Acyl-sn-glycero-3-phosphoethanolamine (n-C16:0) + Water => sn-Glycero-3-phosphoethanolamine + proton + Hexadecanoate (n-C16:0)  (cytosol)
   Genes: SX4_RS01630 or WP_001067674.1
   MetaNetX MNXR3279

157. Lysophospholipase L1 (2-acylglycerophosphoethanolamine, n-C16:1), EC 3.1.1.5
   1-Acyl-sn-glycero-3-phosphoethanolamine (n-C16:1) + Water => sn-Glycero-3-phosphoethanolamine + proton + Hexadecenoate (n-C16:1)  (cytosol)
   Genes: WP_001067674.1 or SX4_RS01630
   MetaNetX MNXR94196

158. Lysophospholipase L1 (2-acylglycerophosphoethanolamine, n-C18:0), EC 3.1.1.5
   1-Acyl-sn-glycero-3-phosphoethanolamine (n-C18:0) + Water => sn-Glycero-3-phosphoethanolamine + proton + octadecanoate (n-C18:0)  (cytosol)
   Genes: SX4_RS01630 or WP_001067674.1
   MetaNetX MNXR80382

159. Lysophospholipase L1 (2-acylglycerophosphoethanolamine, n-C18:1), EC 3.1.1.5
   1-Acyl-sn-glycero-3-phosphoethanolamine (n-C18:1) + Water => sn-Glycero-3-phosphoethanolamine + proton + octadecenoate (n-C18:1)  (cytosol)
   Genes: SX4_RS01630 or WP_001067674.1
   MetaNetX MNXR80383

160. Lysophospholipase L1 (2-acylglycerophosphoglycerol, n-C12:0), EC 3.1.1.5
   1-Acyl-sn-glycero-3-phosphoglycerol (n-C12:0) + Water => laurate + Glycerophosphoglycerol + proton  (cytosol)
   Genes: WP_001067674.1 or SX4_RS01630
   MetaNetX MNXR94197

161. Glycerophosphodiester phosphodiesterase (Glycerophosphoglycerol), EC 3.1.4.46
   Glycerophosphoglycerol + Water => Glycerol 3-phosphate + Glycerol + proton  (cytosol)
   Genes: WP_001139211.1 or SX4_RS09550 or SX4_RS05200 or WP_005520534.1
   MetaNetX MNXR69183

162. Lysophospholipase L1 (2-acylglycerophosphoglycerol, n-C14:0), EC 3.1.1.5
   1-Acyl-sn-glycero-3-phosphoglycerol (n-C14:0) + Water => Glycerophosphoglycerol + proton + tetradecanoate (n-C14:0)  (cytosol)
   Genes: SX4_RS01630 or WP_001067674.1
   MetaNetX MNXR94198

163. Lysophospholipase L1 (2-acylglycerophosphoglycerol, n-C14:1), EC 3.1.1.5
   1-Acyl-sn-glycero-3-phosphoglycerol (n-C14:1) + Water => Glycerophosphoglycerol + proton + tetradecenoate (n-C14:1)  (cytosol)
   Genes: WP_001067674.1 or SX4_RS01630
   MetaNetX MNXR94199

164. Lysophospholipase L1 (2-acylglycerophosphoglycerol, n-C16:0), EC 3.1.1.5
   1-Acyl-sn-glycero-3-phosphoglycerol (n-C16:0) + Water => Glycerophosphoglycerol + proton + Hexadecanoate (n-C16:0)  (cytosol)
   Genes: WP_001067674.1 or SX4_RS01630
   MetaNetX MNXR94200

165. Lysophospholipase L1 (2-acylglycerophosphoglycerol, n-C16:1), EC 3.1.1.5
   1-Acyl-sn-glycero-3-phosphoglycerol (n-C16:1) + Water => Glycerophosphoglycerol + proton + Hexadecenoate (n-C16:1)  (cytosol)
   Genes: SX4_RS01630 or WP_001067674.1
   MetaNetX MNXR94201

166. Lysophospholipase L1 (2-acylglycerophosphoglycerol, n-C18:0), EC 3.1.1.5
   1-Acyl-sn-glycero-3-phosphoglycerol (n-C18:0) + Water => Glycerophosphoglycerol + proton + octadecanoate (n-C18:0)  (cytosol)
   Genes: SX4_RS01630 or WP_001067674.1
   MetaNetX MNXR94202

167. Lysophospholipase L1 (2-acylglycerophosphoglycerol, n-C18:1), EC 3.1.1.5
   1-Acyl-sn-glycero-3-phosphoglycerol (n-C18:1) + Water => Glycerophosphoglycerol + proton + octadecenoate (n-C18:1)  (cytosol)
   Genes: WP_001067674.1 or SX4_RS01630
   MetaNetX MNXR69346

168. Lysophospholipase L2 (2-acylglycerophosphotidate, n-C12:0), EC 3.1.1.5
   2-dodecanoyl-sn-glycerol 3-phosphate + Water => laurate + Glycerol 3-phosphate + 2 proton  (cytosol)
   Genes: SX4_RS01630 or WP_001067674.1
   MetaNetX MNXR69347

169. Lysophospholipase L2 (2-acylglycerophosphotidate, n-C14:0), EC 3.1.1.5
   2-tetradecanoyl-sn-glycerol 3-phosphate + Water => Glycerol 3-phosphate + 2 proton + tetradecanoate (n-C14:0)  (cytosol)
   Genes: WP_001067674.1 or SX4_RS01630
   MetaNetX MNXR69348

170. Lysophospholipase L2 (2-acylglycerophosphotidate, n-C14:1), EC 3.1.1.5
   2-tetradec-7-enoyl-sn-glycerol 3-phosphate + Water => Glycerol 3-phosphate + 2 proton + tetradecenoate (n-C14:1)  (cytosol)
   Genes: SX4_RS01630 or WP_001067674.1
   MetaNetX MNXR69349

171. Lysophospholipase L2 (2-acylglycerophosphotidate, n-C16:0), EC 3.1.1.5
   2-hexadecanoyl-sn-glycerol 3-phosphate + Water => Glycerol 3-phosphate + 2 proton + Hexadecanoate (n-C16:0)  (cytosol)
   Genes: WP_001067674.1 or SX4_RS01630
   MetaNetX MNXR83224

172. Lysophospholipase L2 (2-acylglycerophosphotidate, n-C16:1), EC 3.1.1.5
   2-hexadec-9-enoyl-sn-glycerol 3-phosphate + Water => Glycerol 3-phosphate + 2 proton + Hexadecenoate (n-C16:1)  (cytosol)
   Genes: WP_001067674.1 or SX4_RS01630
   MetaNetX MNXR80385

173. Lysophospholipase L2 (2-acylglycerophosphotidate, n-C18:0), EC 3.1.1.5
   2-octadecanoyl-sn-glycerol 3-phosphate + Water => Glycerol 3-phosphate + 2 proton + octadecanoate (n-C18:0)  (cytosol)
   Genes: SX4_RS01630 or WP_001067674.1
   MetaNetX MNXR83225

174. Lysophospholipase L2 (2-acylglycerophosphotidate, n-C18:1), EC 3.1.1.5
   2-octadec-11-enoyl-sn-glycerol 3-phosphate + Water => Glycerol 3-phosphate + 2 proton + octadecenoate (n-C18:1)  (cytosol)
   Genes: SX4_RS01630 or WP_001067674.1
   MetaNetX MNXR69352

175. Lysophospholipase L2 (2-acylglycerophosphoethanolamine, n-C12:0), EC 3.1.1.5
   2-Acyl-sn-glycero-3-phosphoethanolamine (n-C12:0) + Water => laurate + sn-Glycero-3-phosphoethanolamine + proton  (cytosol)
   Genes: WP_001067674.1 or SX4_RS01630
   MetaNetX MNXR94217

176. Lysophospholipase L2 (2-acylglycerophosphoethanolamine, n-C14:0), EC 3.1.1.5
   2-Acyl-sn-glycero-3-phosphoethanolamine (n-C14:0) + Water => sn-Glycero-3-phosphoethanolamine + proton + tetradecanoate (n-C14:0)  (cytosol)
   Genes: SX4_RS01630 or WP_001067674.1
   MetaNetX MNXR3312

177. Lysophospholipase L2 (2-acylglycerophosphoethanolamine, n-C14:1), EC 3.1.1.5
   2-Acyl-sn-glycero-3-phosphoethanolamine (n-C14:1) + Water => sn-Glycero-3-phosphoethanolamine + proton + tetradecenoate (n-C14:1)  (cytosol)
   Genes: WP_001067674.1 or SX4_RS01630
   MetaNetX MNXR94218

178. Lysophospholipase L2 (2-acylglycerophosphoethanolamine, n-C16:0), EC 3.1.1.5
   2-Acyl-sn-glycero-3-phosphoethanolamine (n-C16:0) + Water => sn-Glycero-3-phosphoethanolamine + proton + Hexadecanoate (n-C16:0)  (cytosol)
   Genes: WP_001067674.1 or SX4_RS01630
   MetaNetX MNXR69370

179. Lysophospholipase L2 (2-acylglycerophosphoethanolamine, n-C16:1), EC 3.1.1.5
   2-Acyl-sn-glycero-3-phosphoethanolamine (n-C16:1) + Water => sn-Glycero-3-phosphoethanolamine + proton + Hexadecenoate (n-C16:1)  (cytosol)
   Genes: WP_001067674.1 or SX4_RS01630
   MetaNetX MNXR94219

180. Lysophospholipase L2 (2-acylglycerophosphoethanolamine, n-C18:0), EC 3.1.1.5
   2-Acyl-sn-glycero-3-phosphoethanolamine (n-C18:0) + Water => sn-Glycero-3-phosphoethanolamine + proton + octadecanoate (n-C18:0)  (cytosol)
   Genes: SX4_RS01630 or WP_001067674.1
   MetaNetX MNXR69371

181. Lysophospholipase L2 (2-acylglycerophosphoethanolamine, n-C18:1), EC 3.1.1.5
   2-Acyl-sn-glycero-3-phosphoethanolamine (n-C18:1) + Water => sn-Glycero-3-phosphoethanolamine + proton + octadecenoate (n-C18:1)  (cytosol)
   Genes: SX4_RS01630 or WP_001067674.1
   MetaNetX MNXR94220

182. Lysophospholipase L2 (2-acylglycerophosphoglycerol, n-C12:0), EC 3.1.1.5
   2-Acyl-sn-glycero-3-phosphoglycerol (n-C12:0) + Water => laurate + Glycerophosphoglycerol + proton  (cytosol)
   Genes: SX4_RS01630 or WP_001067674.1
   MetaNetX MNXR94221

183. Lysophospholipase L2 (2-acylglycerophosphoglycerol, n-C14:0), EC 3.1.1.5
   2-Acyl-sn-glycero-3-phosphoglycerol (n-C14:0) + Water => Glycerophosphoglycerol + proton + tetradecanoate (n-C14:0)  (cytosol)
   Genes: SX4_RS01630 or WP_001067674.1
   MetaNetX MNXR94222

184. Lysophospholipase L2 (2-acylglycerophosphoglycerol, n-C14:1), EC 3.1.1.5
   2-Acyl-sn-glycero-3-phosphoglycerol (n-C14:1) + Water => Glycerophosphoglycerol + proton + tetradecenoate (n-C14:1)  (cytosol)
   Genes: SX4_RS01630 or WP_001067674.1
   MetaNetX MNXR94223

185. Lysophospholipase L2 (2-acylglycerophosphoglycerol, n-C16:0), EC 3.1.1.5
   2-Acyl-sn-glycero-3-phosphoglycerol (n-C16:0) + Water => Glycerophosphoglycerol + proton + Hexadecanoate (n-C16:0)  (cytosol)
   Genes: WP_001067674.1 or SX4_RS01630
   MetaNetX MNXR94224

186. Lysophospholipase L2 (2-acylglycerophosphoglycerol, n-C16:1), EC 3.1.1.5
   2-Acyl-sn-glycero-3-phosphoglycerol (n-C16:1) + Water => Glycerophosphoglycerol + proton + Hexadecenoate (n-C16:1)  (cytosol)
   Genes: SX4_RS01630 or WP_001067674.1
   MetaNetX MNXR94225

187. Lysophospholipase L2 (2-acylglycerophosphoglycerol, n-C18:0), EC 3.1.1.5
   2-Acyl-sn-glycero-3-phosphoglycerol (n-C18:0) + Water => Glycerophosphoglycerol + proton + octadecanoate (n-C18:0)  (cytosol)
   Genes: WP_001067674.1 or SX4_RS01630
   MetaNetX MNXR94226

188. Lysophospholipase L2 (2-acylglycerophosphoglycerol, n-C18:1), EC 3.1.1.5
   2-Acyl-sn-glycero-3-phosphoglycerol (n-C18:1) + Water => Glycerophosphoglycerol + proton + octadecenoate (n-C18:1)  (cytosol)
   Genes: WP_001067674.1 or SX4_RS01630
   MetaNetX MNXR94227

189. CTP:N-methylethanolamine-phosphate cytidylyltransferase
   N-methylethanolaminium phosphate(1-) + CTP + proton <=> CDP-N-methylethanolamine + Diphosphate  (cytosol)
   Genes: WP_000738165.1 or SX4_RS06695

190. Serine-phosphoethanolamine ethanolaminephosphohydrolase
   Water + Serine phosphoethanolamine <=> O-phosphonatoethanaminium(1-) + proton + L-serine  (cytosol)
   Genes: SX4_RS15160 or WP_000084651.1

191. Phosphoethanolamine Cytidyltransferase, EC 2.7.7.14
   CTP + O-phosphonatoethanaminium(1-) + proton => CDP-ethanolamine(1-) + Diphosphate  (cytosol)
   Genes: SX4_RS09175
   Rhea 24595; KEGG R02038; MetaNetX MNXR102498

192. Alkyl Acylglycerol Phosphoethanolamine Transferase
   1-alkyl 2-acylglycerol + CDP-ethanolamine(1-) + proton => 1-alkyl 2-acylglycerol 3-phosphoethanolamine + CMP + Water  (cytosol)
   Genes: mraY [WP_000587846.1] or SX4_RS15295

Subsystem: Glycerophospholipid metabolism